A KEGG organism pathway
Organism: Thermodesulfobium acidiphilum (Prokaryotes > Bacteria > Thermodesulfobiota > Thermodesulfobium)
Derived from the reference map by orthology, which does not show that the pathway is active here.
Only part of this genome's gene assignments is listed here. (part 2 of 2)

## Further reactions
  2-Methoxy-6-all-trans-polyprenyl-1,4-benzoquinol <=> 5-Methoxy-2-methyl-3-(all-trans-polyprenyl)benzene-1,4-diol. S-Adenosyl-L-methionine + 2-Methoxy-6-all-trans-polyprenyl-1,4-benzoquinol <=> S-Adenosyl-L-homocysteine + 5-Methoxy-2-methyl-3-(all-trans-polyprenyl)benzene-1,4-diol (R09737, EC 2.1.1.201). Catalysed by demethylmenaquinone methyltransferase / 2-methoxy-6-polyprenyl-1,4-benzoquinol methylase: TDSAC_1405.
  D-Fructose 6-phosphate <=> D-Mannose 6-phosphate. D-Mannose 6-phosphate <=> D-Fructose 6-phosphate (R00772, EC 5.3.1.8). Catalysed by glucose/mannose-6-phosphate isomerase: TDSAC_0728; mannose-1-phosphate guanylyltransferase / mannose-6-phosphate isomerase: TDSAC_0296.
  D-Mannose 1-phosphate <=> GDP-mannose. GTP + D-Mannose 1-phosphate <=> Diphosphate + GDP-mannose (R00885, EC 2.7.7.13). Catalysed by mannose-1-phosphate guanylyltransferase / mannose-6-phosphate isomerase: TDSAC_0296.
  Anthraniloyl-CoA <=> 2-Methylquinolin-4-ol. Anthraniloyl-CoA + 2 Malonyl-CoA <=> 2-Methylquinolin-4-ol + 3 CO2 + 3 CoA (R12049, EC 2.3.1.-). Catalysed by acyl carrier protein: TDSAC_1408.
  Indoleglycerol phosphate <=> Indole. Indoleglycerol phosphate <=> Indole + D-Glyceraldehyde 3-phosphate (R02340, EC 4.2.1.20). Catalysed by tryptophan synthase alpha chain: TDSAC_1797; tryptophan synthase beta chain: TDSAC_1796; tryptophan synthase beta chain: TDSAC_0425.
  L-Methionine <=> S-Adenosyl-L-methionine. Orthophosphate + Diphosphate + S-Adenosyl-L-methionine <=> ATP + L-Methionine + H2O (R00177, EC 2.5.1.6). Catalysed by S-adenosylmethionine synthetase: TDSAC_1753.
  L-Arogenate <=> L-Phenylalanine. L-Arogenate <=> L-Phenylalanine + H2O + CO2 (R00691, EC 4.2.1.51). Catalysed by prephenate dehydratase: TDSAC_1615.
  trans,trans-Farnesyl diphosphate <=> di-trans,poly-cis-Undecaprenyl diphosphate. trans,trans-Farnesyl diphosphate + 8 Isopentenyl diphosphate <=> di-trans,poly-cis-Undecaprenyl diphosphate + 8 Diphosphate (R06447, EC 2.5.1.31). Catalysed by undecaprenyl diphosphate synthase: TDSAC_0681.
  S-Farnesyl protein <=> Protein C-terminal S-farnesyl-L-cysteine. S-Farnesyl protein + H2O <=> Protein C-terminal S-farnesyl-L-cysteine + Peptide (R09845, EC 3.4.24.84). Catalysed by STE24 endopeptidase: TDSAC_1416.
  Acyl-carrier protein + Malonyl-CoA <=> Malonyl-[acyl-carrier protein]. Malonyl-CoA + Acyl-carrier protein <=> CoA + Malonyl-[acyl-carrier protein] (R01626, EC 2.3.1.39). Catalysed by [acyl-carrier-protein] S-malonyltransferase: TDSAC_1410.
  Acetyl-CoA <=> Malonyl-CoA. ATP + Acetyl-CoA + HCO3- <=> ADP + Orthophosphate + Malonyl-CoA (R00742, EC 6.4.1.2). Catalysed by acetyl-CoA carboxylase, biotin carboxylase subunit: TDSAC_0107; acetyl-CoA carboxylase carboxyl transferase subunit alpha: TDSAC_1329; acetyl-CoA carboxylase carboxyl transferase subunit beta: TDSAC_1330; acetyl-CoA carboxylase biotin carboxyl carrier protein: TDSAC_0106.
  Acetate <=> Acetyl-CoA. ATP + Acetate + CoA <=> AMP + Diphosphate + Acetyl-CoA (R00235, EC 6.2.1.1). Catalysed by acetyl-CoA synthetase: TDSAC_0096, TDSAC_0840, TDSAC_1233, TDSAC_1607.
  Malonyl-CoA <=> Dodecanoyl-[acyl-carrier protein]. Malonyl-CoA + Acetyl-CoA <=> Dodecanoyl-[acyl-carrier protein] (R11671). Catalysed by 3-oxoacyl-[acyl-carrier protein] reductase: TDSAC_1409; enoyl-[acyl-carrier protein] reductase I: TDSAC_1647; [acyl-carrier-protein] S-malonyltransferase: TDSAC_1410.
  L-Aspartate <=> Oxaloacetate. L-Aspartate + 2-Oxoglutarate <=> Oxaloacetate + L-Glutamate (R00355, EC 2.6.1.1). Catalysed by aspartate aminotransferase: TDSAC_0814.
  Oxaloacetate <=> Phosphoenolpyruvate. ATP + Oxaloacetate <=> ADP + Phosphoenolpyruvate + CO2 (R00341, EC 4.1.1.49). Catalysed by phosphoenolpyruvate carboxykinase (ATP): TDSAC_0453.
  Pyruvate <=> Phosphoenolpyruvate. ATP + Pyruvate <=> ADP + Phosphoenolpyruvate (R00200, EC 2.7.1.40). Catalysed by pyruvate kinase: TDSAC_1194.
  Pyruvate <=> Acetyl-CoA. Pyruvate + CoA + NAD+ <=> Acetyl-CoA + CO2 + NADH + H+ (R00209, EC 1.2.1.104). Catalysed by dihydrolipoyl dehydrogenase: TDSAC_1121.
  Pyruvate <=> Acetyl-CoA. 2 Reduced ferredoxin + Acetyl-CoA + CO2 + 2 H+ <=> 2 Oxidized ferredoxin + Pyruvate + CoA (R01196, EC 1.2.7.1, 1.2.7.11). Catalysed by pyruvate ferredoxin oxidoreductase alpha subunit: TDSAC_0471; pyruvate ferredoxin oxidoreductase beta subunit: TDSAC_0472; pyruvate ferredoxin oxidoreductase delta subunit: TDSAC_0470; pyruvate ferredoxin oxidoreductase gamma subunit: TDSAC_0469; 2-oxoglutarate/2-oxoacid ferredoxin oxidoreductase subunit alpha: TDSAC_0340, TDSAC_0766, TDSAC_0965; 2-oxoglutarate/2-oxoacid ferredoxin oxidoreductase subunit beta: TDSAC_0341, TDSAC_0767, TDSAC_0964.
  4-Coumarate <=> 4-Hydroxystyrene. 4-Coumarate <=> 4-Hydroxystyrene + CO2 (R02952, EC 4.1.1.102). Catalysed by flavin prenyltransferase: TDSAC_1456.
  (S)-4-Hydroxymandelate <=> 4-Hydroxyphenylglyoxylate. (S)-4-Hydroxymandelate + Oxygen <=> 4-Hydroxyphenylglyoxylate + Hydrogen peroxide (R06633, EC 1.1.3.46). Catalysed by 4-hydroxymandelate oxidase: TDSAC_1603.
  L-Tyrosine <=> 3-(4-Hydroxyphenyl)pyruvate. L-Tyrosine + 2-Oxoglutarate <=> 3-(4-Hydroxyphenyl)pyruvate + L-Glutamate (R00734, EC 2.6.1.1, 2.6.1.9). Catalysed by aspartate aminotransferase: TDSAC_0814; histidinol-phosphate aminotransferase: TDSAC_0583.
  Dimethylallyl diphosphate <=> tRNA containing 6-isopentenyladenosine. Dimethylallyl diphosphate + tRNA adenine <=> Diphosphate + tRNA containing 6-isopentenyladenosine (R01122, EC 2.5.1.75). Catalysed by tRNA dimethylallyltransferase: TDSAC_1174.
  Dimethylallyl diphosphate <=> 1-Hydroxy-2-methyl-2-butenyl 4-diphosphate. Dimethylallyl diphosphate + 2 Oxidized ferredoxin + H2O <=> 1-Hydroxy-2-methyl-2-butenyl 4-diphosphate + 2 Reduced ferredoxin + 2 H+ (R08210, EC 1.17.7.4). Catalysed by 4-hydroxy-3-methylbut-2-en-1-yl diphosphate reductase: TDSAC_0112.
  Chorismate <=> 3-[(1-Carboxyvinyl)oxy]benzoate. Chorismate <=> 3-[(1-Carboxyvinyl)oxy]benzoate + H2O (R10666, EC 4.2.1.151). Catalysed by chorismate dehydratase: TDSAC_0245.
  3-[(1-Carboxyvinyl)oxy]benzoate <=> 6-Amino-6-deoxyfutalosine. S-Adenosyl-L-methionine + 3-[(1-Carboxyvinyl)oxy]benzoate + H2O <=> 6-Amino-6-deoxyfutalosine + L-Methionine + HCO3- (R10667, EC 2.5.1.120). Catalysed by aminodeoxyfutalosine synthase: TDSAC_0246.
  Dehypoxanthine futalosine <=> Cyclic dehypoxanthine futalosine. Dehypoxanthine futalosine + S-Adenosyl-L-methionine <=> Cyclic dehypoxanthine futalosine + 5'-Deoxyadenosine + L-Methionine (R08588, EC 1.21.98.1). Catalysed by cyclic dehypoxanthinyl futalosine synthase: TDSAC_0244.
  Cyclic dehypoxanthine futalosine <=> 1,4-Dihydroxy-6-naphthoate. Cyclic dehypoxanthine futalosine <=> 1,4-Dihydroxy-6-naphthoate + Glycerone (R08589, EC 4.1.99.29). Catalysed by 5,8-dihydroxy-2-naphthoate synthase: TDSAC_0247.
  Menaquinone <=> Menaquinol. Menaquinone + H+ + NADH <=> Menaquinol + NAD+ (R02964, EC 1.6.5.2). Catalysed by NAD(P)H dehydrogenase (quinone): TDSAC_0927.
  Phylloquinol <=> Phylloquinone. Phylloquinone + NADH + H+ <=> Phylloquinol + NAD+ (R03816, EC 1.6.5.2). Catalysed by NAD(P)H dehydrogenase (quinone): TDSAC_0927.
  2-Oxoglutarate <=> Succinyl-CoA. 2 Reduced ferredoxin + Succinyl-CoA + CO2 + 2 H+ <=> 2 Oxidized ferredoxin + 2-Oxoglutarate + CoA (R01197, EC 1.2.7.11, 1.2.7.3). Catalysed by 2-oxoglutarate/2-oxoacid ferredoxin oxidoreductase subunit alpha: TDSAC_0340, TDSAC_0766, TDSAC_0965; 2-oxoglutarate/2-oxoacid ferredoxin oxidoreductase subunit beta: TDSAC_0341, TDSAC_0767, TDSAC_0964; 2-oxoglutarate ferredoxin oxidoreductase subunit delta: TDSAC_0339, TDSAC_0765; 2-oxoglutarate ferredoxin oxidoreductase subunit gamma: TDSAC_0342, TDSAC_0768.
  2-Oxoglutarate <=> Succinyl-CoA. 2-Oxoglutarate + CoA + NAD+ <=> Succinyl-CoA + CO2 + NADH + H+ (R08549, EC 1.2.1.105). Catalysed by dihydrolipoyl dehydrogenase: TDSAC_1121.
  L-Glutamate <=> 2-Oxoglutarate. 2 L-Glutamate + NADP+ <=> L-Glutamine + 2-Oxoglutarate + NADPH + H+ (R00114, EC 1.4.1.13). Catalysed by glutamate synthase (NADPH) large chain: TDSAC_0103; glutamate synthase (NADPH) small chain: TDSAC_0104.
  L-Glutamate <=> L-Glutamyl 5-phosphate. ATP + L-Glutamate <=> ADP + L-Glutamyl 5-phosphate (R00239, EC 2.7.2.11). Catalysed by glutamate 5-kinase: TDSAC_1335.
  L-Glutamate <=> N-Acetyl-L-glutamate. Acetyl-CoA + L-Glutamate <=> CoA + N-Acetyl-L-glutamate (R00259, EC 2.3.1.1). Catalysed by amino-acid N-acetyltransferase: TDSAC_0273; glutamate N-acetyltransferase / amino-acid N-acetyltransferase: TDSAC_1170.
  N-Acetyl-L-glutamate <=> N-Acetyl-L-glutamate 5-phosphate. ATP + N-Acetyl-L-glutamate <=> ADP + N-Acetyl-L-glutamate 5-phosphate (R02649, EC 2.7.2.8). Catalysed by acetylglutamate kinase: TDSAC_1171.
  3-Phospho-D-glycerate <=> 3-Phospho-D-glyceroyl phosphate. ATP + 3-Phospho-D-glycerate <=> ADP + 3-Phospho-D-glyceroyl phosphate (R01512, EC 2.7.2.3). Catalysed by phosphoglycerate kinase: TDSAC_0406, TDSAC_1599.
  3-Phospho-D-glycerate <=> 3-Phosphonooxypyruvate. 3-Phospho-D-glycerate + NAD+ <=> 3-Phosphonooxypyruvate + NADH + H+ (R01513, EC 1.1.1.95). Catalysed by D-3-phosphoglycerate dehydrogenase / 2-oxoglutarate reductase: TDSAC_0511.
  L-Serine <=> Pyruvate. L-Serine <=> Pyruvate + Ammonia (R00220, EC 4.3.1.17, 4.3.1.19). Catalysed by L-serine dehydratase: TDSAC_1244, TDSAC_1245; threonine dehydratase: TDSAC_1246.
  L-Serine <=> O-Phospho-L-serine. O-Phospho-L-serine + H2O <=> L-Serine + Orthophosphate (R00582, EC 3.1.3.3). Catalysed by phosphoserine phosphatase: TDSAC_0512.
  2-(2'-Methylthio)ethylmalic acid <=> 3-(2'-Methylthio)ethylmalic acid (R08620, EC 4.2.1.170). Catalysed by 3-isopropylmalate/(R)-2-methylmalate dehydratase large subunit: TDSAC_0763, TDSAC_1162.
  2-Oxo-5-methylthiopentanoic acid <=> Homomethionine. 2-Oxo-5-methylthiopentanoic acid + L-Amino acid <=> Homomethionine + 2-Oxo acid (R08622, EC 2.6.1.-). Catalysed by branched-chain amino acid aminotransferase: TDSAC_0834.
  L-Homocysteine <=> L-Methionine. 5-Methyltetrahydropteroyltri-L-glutamate + L-Homocysteine <=> Tetrahydropteroyltri-L-glutamate + L-Methionine (R04405, EC 2.1.1.14). Catalysed by 5-methyltetrahydropteroyltriglutamate--homocysteine methyltransferase: TDSAC_1350.
  D-Glycerate <=> 2-Phospho-D-glycerate. D-Glycerate + ATP <=> 2-Phospho-D-glycerate + ADP (R08572, EC 2.7.1.165). Catalysed by glycerate 2-kinase: TDSAC_0343.
  2-Phospho-D-glycerate <=> Phosphoenolpyruvate. 2-Phospho-D-glycerate <=> Phosphoenolpyruvate + H2O (R00658, EC 4.2.1.11). Catalysed by enolase 1/2/3: TDSAC_1248.
  2-Phospho-D-glycerate <=> 3-Phospho-D-glycerate (R01518, EC 5.4.2.12). Catalysed by 2,3-bisphosphoglycerate-independent phosphoglycerate mutase: TDSAC_1601; 2,3-bisphosphoglycerate-independent phosphoglycerate mutase: TDSAC_0218.
  Ammonia <=> L-Glutamine. L-Glutamine + H2O <=> L-Glutamate + Ammonia (R00256, EC 6.3.5.5). Catalysed by carbamoyl-phosphate synthase large subunit: TDSAC_0697; carbamoyl-phosphate synthase small subunit: TDSAC_0696.
  L-Proline <=> (S)-1-Pyrroline-5-carboxylate. L-Proline + NAD+ <=> (S)-1-Pyrroline-5-carboxylate + NADH + H+ (R01248, EC 1.5.1.2). Catalysed by pyrroline-5-carboxylate reductase: TDSAC_1055.
  L-Proline <=> (S)-1-Pyrroline-5-carboxylate. L-Proline + NADP+ <=> (S)-1-Pyrroline-5-carboxylate + NADPH + H+ (R01251, EC 1.5.1.2). Catalysed by pyrroline-5-carboxylate reductase: TDSAC_1055.
  L-Proline <=> (S)-1-Pyrroline-5-carboxylate. L-Proline + Quinone <=> (S)-1-Pyrroline-5-carboxylate + Hydroquinone (R01253, EC 1.5.5.2). Catalysed by proline dehydrogenase: TDSAC_0671.
  Phosphatidate <=> CDP-diacylglycerol. CTP + Phosphatidate <=> Diphosphate + CDP-diacylglycerol (R01799, EC 2.7.7.41). Catalysed by phosphatidate cytidylyltransferase: TDSAC_0682.
  Phosphatidate <=> 1-Acyl-sn-glycerol 3-phosphate. Phosphatidate + CoA <=> 1-Acyl-sn-glycerol 3-phosphate + Acyl-CoA (R02241, EC 2.3.1.51). Catalysed by 1-acyl-sn-glycerol-3-phosphate acyltransferase: TDSAC_0356.
  ADP <=> ATP. ATP + NDP <=> ADP + Nucleoside triphosphate (R00331, EC 2.7.4.6). Catalysed by nucleoside-diphosphate kinase: TDSAC_1785.
  L-Glutamate 5-semialdehyde <=> L-Glutamyl 5-phosphate. L-Glutamate 5-semialdehyde + Orthophosphate + NADP+ <=> L-Glutamyl 5-phosphate + NADPH + H+ (R03313, EC 1.2.1.41). Catalysed by glutamate-5-semialdehyde dehydrogenase: TDSAC_1334.
  N-Acetyl-L-glutamate 5-semialdehyde <=> N-Acetyl-L-glutamate 5-phosphate. N-Acetyl-L-glutamate 5-semialdehyde + Orthophosphate + NADP+ <=> N-Acetyl-L-glutamate 5-phosphate + NADPH + H+ (R03443, EC 1.2.1.38). Catalysed by N-acetyl-gamma-glutamyl-phosphate reductase: TDSAC_1169.
  S-Adenosylmethioninamine + Putrescine <=> Spermidine. S-Adenosylmethioninamine + Putrescine <=> 5'-Methylthioadenosine + Spermidine (R01920, EC 2.5.1.16). Catalysed by spermidine synthase: TDSAC_0708, TDSAC_1232.
  sn-Glycerol 3-phosphate <=> Glycerone phosphate. sn-Glycerol 3-phosphate + NAD+ <=> Glycerone phosphate + NADH + H+ (R00842, EC 1.1.1.94). Catalysed by glycerol-3-phosphate dehydrogenase (NAD(P)+): TDSAC_0115.
  sn-Glycerol 3-phosphate <=> Glycerone phosphate. sn-Glycerol 3-phosphate + NADP+ <=> Glycerone phosphate + NADPH + H+ (R00844, EC 1.1.1.94). Catalysed by glycerol-3-phosphate dehydrogenase (NAD(P)+): TDSAC_0115.
  sn-Glycerol 3-phosphate <=> 1-Acyl-sn-glycerol 3-phosphate. Acyl phosphate + sn-Glycerol 3-phosphate <=> 1-Acyl-sn-glycerol 3-phosphate + Orthophosphate (R12241, EC 2.3.1.275). Catalysed by acyl phosphate:glycerol-3-phosphate acyltransferase: TDSAC_0114.
  D-Ribulose 5-phosphate <=> D-Xylulose 5-phosphate (R01529, EC 5.1.3.1). Catalysed by ribulose-phosphate 3-epimerase: TDSAC_0409.
  2-Polyprenyl-6-methoxy-1,4-benzoquinone <=> 2-Polyprenyl-3-methyl-6-methoxy-1,4-benzoquinone. 2-Polyprenyl-6-methoxy-1,4-benzoquinone + S-Adenosyl-L-methionine <=> 2-Polyprenyl-3-methyl-6-methoxy-1,4-benzoquinone + S-Adenosyl-L-homocysteine (R08774). Catalysed by demethylmenaquinone methyltransferase / 2-methoxy-6-polyprenyl-1,4-benzoquinol methylase: TDSAC_1405.
  D-Fructose 1,6-bisphosphate <=> Glycerone phosphate + D-Glyceraldehyde 3-phosphate (R01068, EC 4.1.2.13). Catalysed by fructose 1,6-bisphosphate aldolase/phosphatase: TDSAC_0449; fructose-bisphosphate aldolase, class II: TDSAC_1156.
  D-Glyceraldehyde 3-phosphate <=> Glycerone phosphate (R01015, EC 5.3.1.1). Catalysed by triosephosphate isomerase (TIM): TDSAC_1600.
  D-Glyceraldehyde 3-phosphate <=> 3-Phospho-D-glyceroyl phosphate. D-Glyceraldehyde 3-phosphate + Orthophosphate + NAD+ <=> 3-Phospho-D-glyceroyl phosphate + NADH + H+ (R01061, EC 1.2.1.12). Catalysed by glyceraldehyde 3-phosphate dehydrogenase (phosphorylating): TDSAC_0405, TDSAC_1598.
  D-Glyceraldehyde 3-phosphate + D-Fructose 6-phosphate <=> D-Erythrose 4-phosphate + D-Xylulose 5-phosphate. D-Fructose 6-phosphate + D-Glyceraldehyde 3-phosphate <=> D-Erythrose 4-phosphate + D-Xylulose 5-phosphate (R01067, EC 2.2.1.1). Catalysed by transketolase: TDSAC_0403, TDSAC_0404, TDSAC_0738, TDSAC_0739.
  D-Glyceraldehyde 3-phosphate + Sedoheptulose 7-phosphate <=> D-Xylulose 5-phosphate + D-Ribose 5-phosphate. Sedoheptulose 7-phosphate + D-Glyceraldehyde 3-phosphate <=> D-Ribose 5-phosphate + D-Xylulose 5-phosphate (R01641, EC 2.2.1.1). Catalysed by transketolase: TDSAC_0403, TDSAC_0404, TDSAC_0738, TDSAC_0739.
  D-Ribose 5-phosphate <=> 5-Phospho-alpha-D-ribose 1-diphosphate. ATP + D-Ribose 5-phosphate <=> AMP + 5-Phospho-alpha-D-ribose 1-diphosphate (R01049, EC 2.7.6.1). Catalysed by ribose-phosphate pyrophosphokinase: TDSAC_0236.
  D-Ribose 5-phosphate <=> D-Ribulose 5-phosphate (R01056, EC 5.3.1.6). Catalysed by ribose 5-phosphate isomerase B: TDSAC_0408.
  D-Glyceraldehyde 3-phosphate + Sedoheptulose 7-phosphate <=> D-Erythrose 4-phosphate + D-Fructose 6-phosphate. Sedoheptulose 7-phosphate + D-Glyceraldehyde 3-phosphate <=> D-Erythrose 4-phosphate + D-Fructose 6-phosphate (R08575, EC 2.2.1.2). Catalysed by transaldolase: TDSAC_0400, TDSAC_1154.
  D-Fructose 6-phosphate <=> D-Fructose 1,6-bisphosphate. D-Fructose 1,6-bisphosphate + H2O <=> D-Fructose 6-phosphate + Orthophosphate (R00762, EC 3.1.3.11). Catalysed by fructose 1,6-bisphosphate aldolase/phosphatase: TDSAC_0449; fructose-1,6-bisphosphatase I: TDSAC_0407, TDSAC_1155.
  L-2-Aminoadipate <=> 2-Oxoadipate. L-2-Aminoadipate + 2-Oxoglutarate <=> 2-Oxoadipate + L-Glutamate (R01939, EC 2.6.1.39). Catalysed by 2-aminoadipate transaminase: TDSAC_0775.
  2-Oxoadipate <=> Glutaryl-CoA. 2-Oxoadipate + CoA + NAD+ <=> Glutaryl-CoA + CO2 + NADH + H+ (R01933, EC 1.2.1.-). Catalysed by dihydrolipoyl dehydrogenase: TDSAC_1121.
  Indole <=> L-Tryptophan. L-Serine + Indole <=> L-Tryptophan + H2O (R00674, EC 4.2.1.20). Catalysed by tryptophan synthase alpha chain: TDSAC_1797; tryptophan synthase beta chain: TDSAC_1796; tryptophan synthase beta chain: TDSAC_0425.
  S-Adenosyl-L-methionine <=> S-Adenosylmethioninamine. S-Adenosyl-L-methionine + H+ <=> S-Adenosylmethioninamine + CO2 (R00178, EC 4.1.1.50). Catalysed by S-adenosylmethionine decarboxylase: TDSAC_0514.
  L-Arginine <=> Agmatine. L-Arginine <=> Agmatine + CO2 (R00566, EC 4.1.1.19). Catalysed by arginine decarboxylase: TDSAC_0707.
  Agmatine <=> N-Carbamoylputrescine. Agmatine + H2O <=> N-Carbamoylputrescine + Ammonia (R01416, EC 3.5.3.12). Catalysed by agmatine deiminase: TDSAC_0921.
  Prephenate <=> 3-(4-Hydroxyphenyl)pyruvate. Prephenate + NAD+ <=> 3-(4-Hydroxyphenyl)pyruvate + CO2 + NADH + H+ (R01728, EC 1.3.1.12). Catalysed by prephenate dehydrogenase: TDSAC_0714.
  Isocitrate <=> Oxalosuccinate. Isocitrate + NADP+ <=> Oxalosuccinate + NADPH + H+ (R01899, EC 1.1.1.42). Catalysed by isocitrate dehydrogenase: TDSAC_0759.
  Oxalosuccinate <=> 2-Oxoglutarate. Oxalosuccinate <=> 2-Oxoglutarate + CO2 (R00268, EC 1.1.1.42). Catalysed by isocitrate dehydrogenase: TDSAC_0759.
  (S)-Malate <=> Fumarate. (S)-Malate <=> Fumarate + H2O (R01082, EC 4.2.1.2). Catalysed by fumarate hydratase subunit alpha: TDSAC_0183; fumarate hydratase subunit beta: TDSAC_1577.
  alpha-D-Glucose 6-phosphate <=> beta-D-Glucose 6-phosphate (R02739, EC 5.3.1.9). Catalysed by glucose/mannose-6-phosphate isomerase: TDSAC_0728.
  alpha-D-Glucose 6-phosphate <=> beta-D-Fructose 6-phosphate (R02740, EC 5.3.1.9). Catalysed by glucose/mannose-6-phosphate isomerase: TDSAC_0728.
  alpha-D-Glucose 6-phosphate <=> D-Fructose 6-phosphate (R13199, EC 5.3.1.9). Catalysed by glucose/mannose-6-phosphate isomerase: TDSAC_0728.
  D-Glucose 6-phosphate <=> D-Glucose. ATP + D-Glucose <=> ADP + D-Glucose 6-phosphate (R00299, EC 2.7.1.2). Catalysed by glucokinase: TDSAC_1376.
  D-Glucose 6-phosphate <=> D-Fructose 6-phosphate (R00771, EC 5.3.1.9). Catalysed by glucose/mannose-6-phosphate isomerase: TDSAC_0728.
  D-Glucose 6-phosphate <=> 1D-myo-Inositol 3-phosphate (R07324, EC 5.5.1.4). Catalysed by myo-inositol-1-phosphate synthase: TDSAC_0549.
  1D-myo-Inositol 3-phosphate <=> myo-Inositol. 1D-myo-Inositol 3-phosphate + H2O <=> myo-Inositol + Orthophosphate (R01187, EC 3.1.3.25). Catalysed by myo-inositol-1(or 4)-monophosphatase: TDSAC_0902.
  Succinate <=> Succinyl-CoA. ATP + Succinate + CoA <=> ADP + Orthophosphate + Succinyl-CoA (R00405, EC 6.2.1.5). Catalysed by succinyl-CoA synthetase alpha subunit: TDSAC_0770; succinyl-CoA synthetase beta subunit: TDSAC_0769.
  Succinate <=> Fumarate. Quinone + Succinate <=> Hydroquinone + Fumarate (R02164, EC 1.3.5.1). Catalysed by succinate dehydrogenase flavoprotein subunit: TDSAC_0180; succinate dehydrogenase iron-sulfur subunit: TDSAC_0181; succinate dehydrogenase cytochrome b subunit: TDSAC_0178.
  L-Threonine <=> 2-Oxobutanoate. L-Threonine <=> 2-Oxobutanoate + Ammonia (R00996, EC 4.3.1.19). Catalysed by threonine dehydratase: TDSAC_1246.
  Aminofructose 6-phosphate <=> Iminoerythrose 4-phosphate. Aminofructose 6-phosphate + D-Ribose 5-phosphate <=> Iminoerythrose 4-phosphate + Sedoheptulose 7-phosphate (R06590, EC 2.2.1.1). Catalysed by transketolase: TDSAC_0403, TDSAC_0404, TDSAC_0738, TDSAC_0739.
  AMP <=> ADP. ATP + AMP <=> 2 ADP (R00127, EC 2.7.4.3). Catalysed by adenylate kinase: TDSAC_1574.
  IMP <=> 1-(5'-Phosphoribosyl)-5-formamido-4-imidazolecarboxamide. IMP + H2O <=> 1-(5'-Phosphoribosyl)-5-formamido-4-imidazolecarboxamide (R01127, EC 3.5.4.10). Catalysed by phosphoribosylaminoimidazolecarboxamide formyltransferase / IMP cyclohydrolase: TDSAC_0591.
  IMP <=> Xanthosine 5'-phosphate. IMP + NAD+ + H2O <=> Xanthosine 5'-phosphate + NADH + H+ (R01130, EC 1.1.1.205). Catalysed by IMP dehydrogenase: TDSAC_1265.
  Xanthosine 5'-phosphate <=> Xanthine. Xanthosine 5'-phosphate + Diphosphate <=> Xanthine + 5-Phospho-alpha-D-ribose 1-diphosphate (R02142, EC 2.4.2.8). Catalysed by hypoxanthine phosphoribosyltransferase: TDSAC_0701.
  Xanthosine 5'-phosphate <=> Xanthosine. Xanthosine 5'-phosphate + H2O <=> Xanthosine + Orthophosphate (R02719, EC 3.1.3.5). Catalysed by 5'/3'-nucleotidase: TDSAC_1228.
  Xanthosine <=> Xanthine. Xanthosine + Orthophosphate <=> Xanthine + alpha-D-Ribose 1-phosphate (R02297, EC 2.4.2.1). Catalysed by purine-nucleoside phosphorylase: TDSAC_1052.
  L-Asparagine <=> L-Aspartate. L-Asparagine + H2O <=> L-Aspartate + Ammonia (R00485, EC 3.5.1.1). Catalysed by L-asparaginase: TDSAC_0944.
  Sulfate <=> Adenylyl sulfate. ATP + Sulfate <=> Diphosphate + Adenylyl sulfate (R00529, EC 2.7.7.4). Catalysed by sulfate adenylyltransferase: TDSAC_1573.
  Ethanol <=> Acetaldehyde. Ethanol + NAD+ <=> Acetaldehyde + NADH + H+ (R00754, EC 1.1.1.1). Catalysed by alcohol dehydrogenase, propanol-preferring: TDSAC_0991.
  5-Phosphoribosylamine <=> 5-Phospho-alpha-D-ribose 1-diphosphate. 5-Phosphoribosylamine + Diphosphate + L-Glutamate <=> L-Glutamine + 5-Phospho-alpha-D-ribose 1-diphosphate + H2O (R01072, EC 2.4.2.14). Catalysed by amidophosphoribosyltransferase: TDSAC_0588.
  L-Leucine <=> 4-Methyl-2-oxopentanoate. L-Leucine + 2-Oxoglutarate <=> 4-Methyl-2-oxopentanoate + L-Glutamate (R01090, EC 2.6.1.42). Catalysed by branched-chain amino acid aminotransferase: TDSAC_0834.
  beta-D-Glucose <=> beta-D-Glucose 6-phosphate. ATP + beta-D-Glucose <=> ADP + beta-D-Glucose 6-phosphate (R01600, EC 2.7.1.2). Catalysed by glucokinase: TDSAC_1376.
  Apo-[acyl-carrier protein] <=> Acyl-carrier protein. CoA + Apo-[acyl-carrier protein] <=> Adenosine 3',5'-bisphosphate + Acyl-carrier protein (R01625, EC 2.7.8.7). Catalysed by holo-[acyl-carrier protein] synthase: TDSAC_0274.
  alpha-D-Glucose <=> alpha-D-Glucose 6-phosphate. ATP + alpha-D-Glucose <=> ADP + alpha-D-Glucose 6-phosphate (R01786, EC 2.7.1.2). Catalysed by glucokinase: TDSAC_1376.
  N-Acetylornithine <=> N-Acetyl-L-glutamate 5-semialdehyde. N-Acetylornithine + 2-Oxoglutarate <=> N-Acetyl-L-glutamate 5-semialdehyde + L-Glutamate (R02283, EC 2.6.1.11). Catalysed by acetylornithine/N-succinyldiaminopimelate aminotransferase: TDSAC_0774.
  5-Phosphoribosylamine <=> 5'-Phosphoribosylglycinamide. ATP + 5-Phosphoribosylamine + Glycine <=> ADP + Orthophosphate + 5'-Phosphoribosylglycinamide (R04144, EC 6.3.4.13). Catalysed by phosphoribosylamine---glycine ligase: TDSAC_0592.
  5'-Phosphoribosylglycinamide <=> 5'-Phosphoribosyl-N-formylglycinamide. 10-Formyltetrahydrofolate + 5'-Phosphoribosylglycinamide <=> Tetrahydrofolate + 5'-Phosphoribosyl-N-formylglycinamide (R04325, EC 2.1.2.2). Catalysed by phosphoribosylglycinamide formyltransferase 1: TDSAC_0590.
  5'-Phosphoribosyl-N-formylglycinamide <=> 2-(Formamido)-N1-(5'-phosphoribosyl)acetamidine. ATP + 5'-Phosphoribosyl-N-formylglycinamide + L-Glutamine + H2O <=> ADP + Orthophosphate + 2-(Formamido)-N1-(5'-phosphoribosyl)acetamidine + L-Glutamate (R04463, EC 6.3.5.3). Catalysed by phosphoribosylformylglycinamidine synthase: TDSAC_1210.
  2-(Formamido)-N1-(5'-phosphoribosyl)acetamidine <=> Aminoimidazole ribotide. ATP + 2-(Formamido)-N1-(5'-phosphoribosyl)acetamidine <=> ADP + Orthophosphate + Aminoimidazole ribotide (R04208, EC 6.3.3.1). Catalysed by phosphoribosylformylglycinamidine cyclo-ligase: TDSAC_0589.
  5-Carboxyamino-1-(5-phospho-D-ribosyl)imidazole <=> 1-(5-Phospho-D-ribosyl)-5-amino-4-imidazolecarboxylate (R07405, EC 5.4.99.18). Catalysed by 5-(carboxyamino)imidazole ribonucleotide mutase: TDSAC_0593.
  1-(5-Phospho-D-ribosyl)-5-amino-4-imidazolecarboxylate <=> 1-(5'-Phosphoribosyl)-5-amino-4-(N-succinocarboxamide)-imidazole. ATP + 1-(5-Phospho-D-ribosyl)-5-amino-4-imidazolecarboxylate + L-Aspartate <=> ADP + Orthophosphate + 1-(5'-Phosphoribosyl)-5-amino-4-(N-succinocarboxamide)-imidazole (R04591, EC 6.3.2.6). Catalysed by phosphoribosylaminoimidazole-succinocarboxamide synthase: TDSAC_0111.
  1-(5'-Phosphoribosyl)-5-amino-4-(N-succinocarboxamide)-imidazole <=> 1-(5'-Phosphoribosyl)-5-amino-4-imidazolecarboxamide. 1-(5'-Phosphoribosyl)-5-amino-4-(N-succinocarboxamide)-imidazole <=> Fumarate + 1-(5'-Phosphoribosyl)-5-amino-4-imidazolecarboxamide (R04559, EC 4.3.2.2). Catalysed by adenylosuccinate lyase: TDSAC_0110.
  1-(5'-Phosphoribosyl)-5-amino-4-imidazolecarboxamide <=> 1-(5'-Phosphoribosyl)-5-formamido-4-imidazolecarboxamide. 10-Formyltetrahydrofolate + 1-(5'-Phosphoribosyl)-5-amino-4-imidazolecarboxamide <=> Tetrahydrofolate + 1-(5'-Phosphoribosyl)-5-formamido-4-imidazolecarboxamide (R04560, EC 2.1.2.3). Catalysed by phosphoribosylaminoimidazolecarboxamide formyltransferase / IMP cyclohydrolase: TDSAC_0591.
  2-Octaprenyl-6-methoxy-1,4-benzoquinone <=> 2-Octaprenyl-3-methyl-6-methoxy-1,4-benzoquinone. 2-Octaprenyl-6-methoxy-1,4-benzoquinone + S-Adenosyl-L-methionine <=> 2-Octaprenyl-3-methyl-6-methoxy-1,4-benzoquinone + S-Adenosyl-L-homocysteine (R04990). Catalysed by demethylmenaquinone methyltransferase / 2-methoxy-6-polyprenyl-1,4-benzoquinol methylase: TDSAC_1405.
  UDP-glucose <=> D-Glucose 1-phosphate. UTP + D-Glucose 1-phosphate <=> Diphosphate + UDP-glucose (R00289, EC 2.7.7.9). Catalysed by UTP--glucose-1-phosphate uridylyltransferase: TDSAC_1165.
  Enzyme N6-(dihydrolipoyl)lysine + NAD+ <=> Enzyme N6-(lipoyl)lysine + NADH + H+ (R07618, EC 1.8.1.4). Catalysed by dihydrolipoyl dehydrogenase: TDSAC_1121.

## Other genes on the map
  TDSAC_1469: pyruvate phosphate dikinase [K01006; EC 2.7.9.1]
  TDSAC_1412: phosphate:acyl-[acyl carrier protein] acyltransferase [K03621; EC 2.3.1.274]
  TDSAC_0920: N-carbamoylputrescine amidase [K12251; EC 3.5.1.53]

The pathway described above: Biosynthesis of secondary metabolites - Thermodesulfobium acidiphilum
KEGG pathway taci01110

## Modules complete in this genome
  Lysine biosynthesis, DAP aminotransferase pathway, aspartate => lysine (M00527)
  Valine/isoleucine biosynthesis, pyruvate => valine / 2-oxobutanoate => isoleucine (M00019)
  Cysteine biosynthesis, serine => cysteine (M00021)
  Tryptophan biosynthesis, chorismate => tryptophan (M00023)
  Pantothenate biosynthesis, valine/L-aspartate => pantothenate (M00119)
  Threonine biosynthesis, aspartate => homoserine => threonine (M00018)
  Leucine biosynthesis, 2-oxoisovalerate => 2-oxoisocaproate (M00432)
  dTDP-L-Rha biosynthesis, Glc-1P => dTDP-L-Rha (M00793)
